De Novo Triacylglycerol Biosynthesis TG(20:3(5Z,8Z,11Z)/18:3(9Z,12Z,15Z)/18:3(6Z,9Z,12Z)) (SMP0023313, PW024188)

Organism: Homo sapiens
Category: Metabolite Pathway / Metabolic

Description
A triglyceride (TG, triacylglycerol, TAG, or triacylglyceride) is an ester derived from glycerol and three fatty acids. Triglycerides are the main constituents of body fat in humans and other animals, as well as vegetable fat. They are also present in the blood to enable the bidirectional transference of adipose fat and blood glucose from the liver, and are a major component of human skin oils. (Wikipedia) De novo biosynthesis of triglycerides is also known as the phosphatidic acid pathway, and it is mainly associated with the liver and adipose tissue. All membrane-localized enzymes are coloured dark green in the image. First, dihydroxyacetone phosphate (or glycerone phosphate) from glycolysis is used by the cytosolic enzyme glycerol-3-phosphate dehydrogenase [NAD(+)] to synthesize sn-glycerol 3-phosphate. Second, the mitochondrial outer membrane enzyme glycerol-3-phosphate acyltransferase esterifies an acyl-group to the sn-1 position of sn-glycerol 3-phosphate to form 1-acyl-sn-glycerol 3-phosphate (lysophosphatidic acid or LPA). The next three steps are localized to the endoplasmic reticulum membrane. The enzyme 1-acyl-sn-glycerol-3-phosphate acyltransferase converts LPA into phosphatidic acid (1,2-diacyl-sn-glycerol 3-phosphate) by esterifying an acyl-group to the sn-2 position of the glycerol backbone. Next, magnesium-dependent phosphatidate phosphatase catalyzes the conversion of phosphatidic acid into diacylglycerol. Last, the enzyme diacylglycerol O-acyltransferase synthesizes triacylglycerol from diacylglycerol and a fatty acyl-CoA.

Reactions and transport
1. NADH + Dihydroxyacetone phosphate + Hydrogen Ion => NAD + Glycerol 3-phosphate; catalysed by Glycerol-3-phosphate dehydrogenase [NAD(+)], cytoplasmic (GPD1)
2. Meadoyl-CoA + Glycerol 3-phosphate => Coenzyme A + LPA(20:3(5Z,8Z,11Z)/0:0); catalysed by Glycerol-3-phosphate acyltransferase 1, mitochondrial (GPAM)
3. alpha-Linolenoyl-CoA + LPA(20:3(5Z,8Z,11Z)/0:0) => Coenzyme A + PA(20:3(5Z,8Z,11Z)/18:3(9Z,12Z,15Z)); catalysed by 1-acyl-sn-glycerol-3-phosphate acyltransferase alpha (AGPAT1)
4. Water + PA(20:3(5Z,8Z,11Z)/18:3(9Z,12Z,15Z)) => Phosphate + DG(20:3(5Z,8Z,11Z)/18:3(9Z,12Z,15Z)/0:0); catalysed by Phosphatidate phosphatase LPIN1 (LPIN1)
5. gamma-Linolenoyl-CoA + DG(20:3(5Z,8Z,11Z)/18:3(9Z,12Z,15Z)/0:0) => Coenzyme A + TG(20:3(5Z,8Z,11Z)/18:3(9Z,12Z,15Z)/18:3(6Z,9Z,12Z)); catalysed by Diacylglycerol O-acyltransferase 1 (DGAT1)

Linked pathways
Glycolysis via Dihydroxyacetone phosphate

Proteins
Glycerol-3-phosphate acyltransferase 1, mitochondrial (GPAM, Q9HCL2); Glycerol-3-phosphate dehydrogenase [NAD(+)], cytoplasmic (GPD1, P21695); 1-acyl-sn-glycerol-3-phosphate acyltransferase alpha (AGPAT1, Q99943); Diacylglycerol O-acyltransferase 1 (DGAT1, O75907); Phosphatidate phosphatase LPIN1 (LPIN1, Q14693)

Metabolites
Coenzyme A; DG(20:3(5Z,8Z,11Z)/18:3(9Z,12Z,15Z)/0:0); Dihydroxyacetone phosphate; Glycerol 3-phosphate; Hydrogen Ion; LPA(20:3(5Z,8Z,11Z)/0:0); Meadoyl-CoA; NAD; NADH; PA(20:3(5Z,8Z,11Z)/18:3(9Z,12Z,15Z)); Phosphate; TG(20:3(5Z,8Z,11Z)/18:3(9Z,12Z,15Z)/18:3(6Z,9Z,12Z)); Water; alpha-Linolenoyl-CoA; gamma-Linolenoyl-CoA

References
PMID 18238778, PMID 21873652, PMID 16214399, PMID 8944226, PMID 24549054, PMID 7772607, PMID 14702039, PMID 17974005